Ubiquinone and other terpenoid-quinone biosynthesis in Bacteroides finegoldii DSM 17565
Subsystem of Bacteroides finegoldii DSM 17565 (cgj-tang/MAMBO_MCMC_run), a genome-scale metabolic model of Bacteroides finegoldii DSM 17565. It holds 4 reactions and 4 genes.
The model file names no subsystems; reactions are grouped by the subsystem or pathway that their identifiers have in BiGG, VMH, KEGG or MetaCyc, so a group may be only a fragment of its pathway.

reaction | equation | compartment | EC | gene rule | PMID
AMMQT8r: S-adenosylmethione:2-demthylmenaquinone methyltransferase (menaquinone 8) | 2-Demethylmenaquinone 8 + S-Adenosyl-L-methionine ⇌ S-Adenosyl-L-homocysteine + proton + Menaquinone 8 | cytosol | - | 0000000.0.peg.1059 [g83] or 0000000.0.peg.3828 [g84] | -
PHYQS: 2-heptaprenyl-1,4-naphthoquinone methyltransferase (EC 2.1.1.163) | S-Adenosyl-L-methionine + Demethylphylloquinone ⇌ S-Adenosyl-L-homocysteine + proton + phylloquinone | cytosol | 2.1.1.- | 0000000.0.peg.1059 [g83] or 0000000.0.peg.3828 [g84] or 0000000.0.peg.3828 [g84] | -
DHNAOPT: 1,4-dihydroxy-2-naphthoate octaprenyltransferase (EC 2.5.1.74) | 1,4-Dihydroxy-2-naphthoate + Phytyl diphosphate ⇌ carbon dioxide + Demethylphylloquinone + proton + Diphosphate | cytosol | 2.5.1.74 | 0000000.0.peg.1445 [g206] | -
SEPHCHS: 2-succinyl-5-enolpyruvyl-6-hydroxy-3-cyclohexene-1-carboxylic-acid synthase | 2-Oxoglutarate + proton + Isochorismate → 2-Succinyl-5-enolpyruvyl-6-hydroxy-3-cyclohexene-1-carboxylate + carbon dioxide | cytosol | 2.2.1.9 | 0000000.0.peg.3688 [g578] | -

Genes: 0000000.0.peg.1059, 0000000.0.peg.3828, 0000000.0.peg.1445, 0000000.0.peg.3688